bin_26_operams (gzampieri/coco_paper): Aromatic Compound degradation
Organism: an organism or community that the file does not name
6 reactions and 1 gene.
The model file names no subsystems; reactions are grouped by the subsystem or pathway that their identifiers have in BiGG, VMH, KEGG or MetaCyc, so a group may be only a fragment of its pathway.

- CoA + 4 H+ + O-Succinylbenzoyl-CoA ⇌ Succinyl-CoA + Benzoyl-CoA in the cytosol. Benzoylsuccinyl-CoA thiolase, no gene assigned.
- 4 H+ + Succinyl-CoA + Benzoate ⇌ Succinate + Benzoyl-CoA in the cytosol. Succinyl:benzoate CoA transferase, no gene assigned.
- 4-Hydroxybenzoate + Succinyl-CoA ⇌ Succinate + 4 hydroxybenoyl CoA in the cytosol. Succinyl:4-hydroxybenzoate CoA transferase, no gene assigned.
- 6 H+ + 4 hydroxybenoyl CoA + Ferredoxin (reduced form 4:2) → H2O + Benzoyl-CoA + Ferredoxin (oxidized form 4:2) in the cytosol. 4-hydroxybenzoylCoA reducatse, no gene assigned.
- H2O + NAD+ + Benzaldehyde → 2 H+ + NADH + Benzoate in the cytosol. Benzaldehyde dehydrogenase (EC 1.2.1.29), encoded by bin_26_operams__7_45.
- H2O + NAD+ + 4-Hydroxybenzaldehyde → 4-Hydroxybenzoate + 2 H+ + NADH in the cytosol. VNDH 2 (EC 1.2.1.64), encoded by bin_26_operams__7_45.